One subsystem of GCA_006742065.1 (dienerlab/2026_strain_course), a genome-scale metabolic model of an organism or community that the file does not name: 7 reactions and 5 genes.

- 2-Oxoglutarate + L-Aspartate ⇌ L-Glutamate + Oxaloacetate in the cytosol. L-Aspartate:2-oxoglutarate aminotransferase (EC 2.6.1.1, 2.6.1.57, 2.6.1.27), encoded by AP019716_1_1581 or AP019716_1_2242 or AP019716_1_612 or AP019716_1_792 or AP019716_1_831. KEGG R00355; MetaNetX MNXR96079.
- 2-Oxoglutarate + L-Phenylalanine ⇌ L-Glutamate + Phenylpyruvate in the cytosol. L-Phenylalanine:2-oxoglutarate aminotransferase (EC 2.6.1.1, 2.6.1.57, 2.6.1.27), encoded by AP019716_1_1581 or AP019716_1_2242 or AP019716_1_612 or AP019716_1_792 or AP019716_1_831. MetaNetX MNXR102631.
- 2-Oxoglutarate + L-Tyrosine ⇌ L-Glutamate + p-hydroxyphenylpyruvate in the cytosol. L-Tyrosine:2-oxoglutarate aminotransferase (EC 2.6.1.1, 2.6.1.57, 2.6.1.27), encoded by AP019716_1_1581 or AP019716_1_2242 or AP019716_1_612 or AP019716_1_792 or AP019716_1_831. KEGG R00734; MetaNetX MNXR105000.
- 2-Oxoglutarate + L-Cysteine ⇌ L-Glutamate + Mercaptopyruvate in the cytosol. L-Cysteine:2-oxoglutarate aminotransferase (EC 2.6.1.1, 2.6.1.57, 2.6.1.27), encoded by AP019716_1_1581 or AP019716_1_2242 or AP019716_1_612 or AP019716_1_792 or AP019716_1_831. KEGG R00895, R00896; MetaNetX MNXR96990.
- 2-Oxoglutarate + L-Cysteate ⇌ L-Glutamate + 3-Sulfopyruvate in the cytosol. L-Cysteate:2-oxoglutarate aminotransferase (EC 2.6.1.1, 2.6.1.57, 2.6.1.27), encoded by AP019716_1_1581 or AP019716_1_2242 or AP019716_1_612 or AP019716_1_792 or AP019716_1_831. KEGG R02433; MetaNetX MNXR95161.
- 2-Oxoglutarate + 3-Sulfinoalanine ⇌ L-Glutamate + 3-Sulfinopyruvate in the cytosol. 3-Sulfino-L-alanine:2-oxoglutarate aminotransferase (EC 2.6.1.1, 2.6.1.57, 2.6.1.27), encoded by AP019716_1_1581 or AP019716_1_2242 or AP019716_1_612 or AP019716_1_792 or AP019716_1_831. KEGG R02619; MetaNetX MNXR107620.
- 2-Oxoglutarate + (2S,4R)-2-amino-4-hydroxypentanedioate ⇌ L-Glutamate + (2R)-2-hydroxy-4-oxopentanedioate in the cytosol. L-erythro-4-Hydroxyglutamate:2-oxoglutarate aminotransferase (EC 2.6.1.1, 2.6.1.57, 2.6.1.27), encoded by AP019716_1_1581 or AP019716_1_2242 or AP019716_1_612 or AP019716_1_792 or AP019716_1_831.

Subsystem: (R)-cysteate degradation